KBase model GCF_000025345.1: Lysine biosynthesis
Organism: Geodermatophilus obscurus DSM 43160
10 reactions and 8 genes.
The model file names no subsystems; reactions are grouped by the subsystem or pathway that their identifiers have in BiGG, VMH, KEGG or MetaCyc, so a group may be only a fragment of its pathway.

1. rxn03012, EC 3.5.99.-
   L-2-Amino-6-oxopimelate → H2O + H+ + tetrahydrodipicolinate  (cytosol)

2. Acetyl-CoA:L-2,3,4,5-tetrahydrodipicolinate N2-acetyltransferase, EC 2.3.1.89
   H2O + Acetyl-CoA + tetrahydrodipicolinate ⇌ CoA + L-2-Acetamido-6-oxopimelate  (cytosol)
   Genes: GOBS_RS20965

3. Succinyl-CoA:2,3,4,5-tetrahydropyridine-2,6-dicarboxylate N-succinyltransferase, EC 2.3.1.117
   H2O + Succinyl-CoA + tetrahydrodipicolinate ⇌ CoA + N-Succinyl-L-2-amino-6-oxopimelate  (cytosol)
   Genes: GOBS_RS05430

4. N-Succinyl-L-2,6-diaminoheptanedioate:2-oxoglutarate amino-transferase, EC 2.6.1.17
   2-Oxoglutarate + N-Succinyl-L-2,6-diaminopimelate ⇌ L-Glutamate + N-Succinyl-L-2-amino-6-oxopimelate  (cytosol)
   Genes: GOBS_RS14780

5. N-Succinyl-LL-2,6-diaminoheptanedioate amidohydrolase, EC 3.5.1.18
   H2O + N-Succinyl-L-2,6-diaminopimelate ⇌ Succinate + LL-2,6-Diaminopimelate  (cytosol)
   Genes: GOBS_RS05435

6. LL-2,6-Diaminoheptanedioate 2-epimerase, EC 5.1.1.7
   LL-2,6-Diaminopimelate ⇌ meso-2,6-Diaminopimelate  (cytosol)
   Genes: GOBS_RS19035

7. UDP-N-acetylmuramoyl-L-alanyl-D-glutamate:(L)-meso-2,6-diaminoheptanedioate gamma-ligase (ADP-forming), EC 6.3.2.13
   ATP + meso-2,6-Diaminopimelate + UDP-N-acetylmuramoyl-L-alanyl-D-glutamate → ADP + Phosphate + H+ + UDP-N-acetylmuramoyl-L-alanyl-D-gamma-glutamyl-meso-2-6-diaminopimelate  (cytosol)
   Genes: GOBS_RS02470 and GOBS_RS16010

8. UDP-N-acetylmuramoyl-L-alanyl-D-glutamyl-meso-2,6-diaminoheptanedioate:D-alanyl-D-alanine ligase(ADP-forming), EC 6.3.2.10, 6.3.2.15
   ATP + Ala-Ala + UDP-N-acetylmuramoyl-L-alanyl-D-gamma-glutamyl-meso-2-6-diaminopimelate → ADP + Phosphate + H+ + UDP-N-acetylmuramoyl-L-alanyl-D-glutamyl-6-carboxy-L-lysyl-D-alanyl- D-alanine  (cytosol)

9. meso-2,6-diaminoheptanedioate carboxy-lyase (L-lysine-forming), EC 4.1.1.20
   H+ + meso-2,6-Diaminopimelate → CO2 + L-Lysine  (cytosol)
   Genes: GOBS_RS20295

10. 2,3,4,5-Tetrahydrodipicolinate:NADP+ oxidoreductase, EC 1.3.1.26
   NADPH + H+ + Dihydrodipicolinate → NADP + tetrahydrodipicolinate  (cytosol)

Genes: GOBS_RS20965, GOBS_RS19035, GOBS_RS02470, GOBS_RS16010, GOBS_RS20295, GOBS_RS14780, GOBS_RS05430, GOBS_RS05435